De Novo Triacylglycerol Biosynthesis TG(19:0/a-21:0/a-25:0) (SMP0101671, PW102711)

Organism: Mus musculus
Category: Metabolic
Propagated by homology from PW034365

Reactions:
1. NADH + Dihydroxyacetone phosphate + Hydrogen Ion => NAD + Glycerol 3-phosphate; enzyme: Glycerol-3-phosphate dehydrogenase [NAD(+)], cytoplasmic (Gpd1)
2. Nonadecanoyl-CoA + Glycerol 3-phosphate => Coenzyme A + LPA(19:0/0:0); enzyme: Glycerol-3-phosphate acyltransferase 1, mitochondrial (Gpam)
3. Transport: LPA(19:0/0:0) [Mitochondrial Outer Membrane] => LPA(19:0/0:0) [Endoplasmic Reticulum Membrane]
4. Anteisoheneicosanoyl-CoA + LPA(19:0/0:0) => Coenzyme A + PA(19:0/a-21:0); enzyme: 1-acyl-sn-glycerol-3-phosphate acyltransferase beta (Agpat2)
5. Water + PA(19:0/a-21:0) => DG(19:0/a-21:0/0:0) + Phosphate; enzyme: Phosphatidate phosphatase LPIN1 (Lpin1)
6. DG(19:0/a-21:0/0:0) + Anteisopentacosanoyl-CoA => TG(19:0/a-21:0/a-25:0) + Coenzyme A; enzyme: Diacylglycerol O-acyltransferase 1 (Dgat1)

Linked pathways:
Glycolysis via Dihydroxyacetone phosphate

Proteins:
Diacylglycerol O-acyltransferase 1 (Dgat1, Q9Z2A7); Glycerol-3-phosphate acyltransferase 1, mitochondrial (Gpam, Q61586); Phosphatidate phosphatase LPIN1 (Lpin1, Q91ZP3); 1-acyl-sn-glycerol-3-phosphate acyltransferase beta (Agpat2, Q8K3K7); Glycerol-3-phosphate dehydrogenase [NAD(+)], cytoplasmic (Gpd1, P13707)

Metabolites:
Anteisoheneicosanoyl-CoA; Anteisopentacosanoyl-CoA; Coenzyme A; DG(19:0/a-21:0/0:0); Dihydroxyacetone phosphate; Glycerol 3-phosphate; Hydrogen Ion; LPA(19:0/0:0); NAD; NADH; Nonadecanoyl-CoA; PA(19:0/a-21:0); Phosphate; TG(19:0/a-21:0/a-25:0); Water

Description:
A triglyceride (TG, triacylglycerol, TAG, or triacylglyceride) is an ester derived from glycerol and three fatty acids. Triglycerides are the main constituents of body fat in humans and other animals, as well as vegetable fat. They are also present in the blood to enable the bidirectional transference of adipose fat and blood glucose from the liver, and are a major component of human skin oils (Wikipedia). De novo biosynthesis of triglycerides is also known as the phosphatidic acid pathway, and it is mainly associated with the liver and adipose tissue. All membrane-localized enzymes are coloured dark green in the image. First, dihydroxyacetone phosphate (or glycerone phosphate) from glycolysis is used by the cytosolic enzyme glycerol-3-phosphate dehydrogenase [NAD(+)] to synthesize sn-glycerol 3-phosphate. Second, the mitochondrial outer membrane enzyme glycerol-3-phosphate acyltransferase esterifies an acyl-group to the sn-1 position of sn-glycerol 3-phosphate to form 1-acyl-sn-glycerol 3-phosphate (lysophosphatidic acid or LPA). The next three steps are localized to the endoplasmic reticulum membrane. The enzyme 1-acyl-sn-glycerol-3-phosphate acyltransferase converts LPA into phosphatidic acid (1,2-diacyl-sn-glycerol 3-phosphate) by esterifying an acyl-group to the sn-2 position of the glycerol backbone. Next, magnesium-dependent phosphatidate phosphatase catalyzes the conversion of phosphatidic acid into diacylglycerol. Last, the enzyme diacylglycerol O-acyltransferase synthesizes triacylglycerol from diacylglycerol and a fatty acyl-CoA.

References:
PMID 8944226